SRR9274899.asm1 (Gibbons-Lab/2021_microbiome_course_data): Energy Production and Conversion
Organism: an organism or community that the file does not name
6 reactions and 5 genes.
The model file names no subsystems; reactions are grouped by the subsystem or pathway that their identifiers have in BiGG, VMH, KEGG or MetaCyc, so a group may be only a fragment of its pathway.

1. Acetyl-CoA synthetase
   Acetate + ATP + CoA => Acetyl-CoA + AMP + Diphosphate  (cytosol)
   Genes: k141_102_189

2. Isocitrate:NADP+ oxidoreductase (decarboxylating)
   Isocitrate + NADP+ <=> H+ + NADPH + Oxalosuccinate  (cytosol)
   Genes: k141_96_76

3. Oxalosuccinate carboxy-lyase (2-oxoglutarate-forming)
   H+ + Oxalosuccinate => 2-Oxoglutarate + CO2  (cytosol)
   Genes: k141_96_76

4. Phosphofructokinase (s7p)
   ATP + Sedoheptulose 7-phosphate => ADP + Sedoheptulose 1,7-bisphosphate + H+  (cytosol)
   Genes: k141_96_81

5. D-ribulokinase (reversible)
   ATP + D-Ribulose => ADP + D-Ribulose 5-phosphate + H+  (cytosol)
   Genes: k141_69_101

6. Succinate dehydrogenase dehydrogenase (menaquinone 8 as acceptor)
   FAD + 2 H+ + Menaquinone 7 + Succinate => FADH2 + Fumarate + Menaquinol 7  (cytosol)
   Genes: k141_15_123

Genes: k141_102_189, k141_96_76, k141_96_81, k141_69_101, k141_15_123